Xenobiotics metabolism in an organism or community that the file does not name
Subsystem of Skeletal Muscle ['T3(81437)'] (ACabbia/tissueModels-distance), a genome-scale metabolic model of an organism or community that the file does not name. It holds 5 reactions and 1 gene.
The model file names no subsystems; reactions are grouped by the subsystem or pathway that their identifiers have in BiGG, VMH, KEGG or MetaCyc, so a group may be only a fragment of its pathway.

1. RN0021
   Benzo[a]pyrene-2,3-oxide + H2O <-> Benzo[a]pyrene-2,3-diol  (endoplasmic reticulum)
   Genes: HGNC:3401

2. RN0022
   Benzo[a]pyrene-4,5-oxide + H2O <-> Benzo[a]pyrene-4,5-diol  (endoplasmic reticulum)
   Genes: HGNC:3401

3. RN0023
   Benzo[a]pyrene-9,10-oxide + H2O <-> Benzo[a]pyrene-9,10-diol  (endoplasmic reticulum)
   Genes: HGNC:3401

4. RN0028
   7,12-Dimethylbenz[a]anthracene-3,4-oxide + H2O <-> 7,12-Dimethylbenz[a]anthracene-3,4-diol  (endoplasmic reticulum)
   Genes: HGNC:3401

5. RN0031
   Dibenzo[a,l]pyrene-11,12-epoxide + H2O <-> Dibenzo[a,l]pyrene-11,12-diol  (endoplasmic reticulum)
   Genes: HGNC:3401